AGORA2 Staphylococcus aureus M0250: Naphthalene degradation
Organism: Staphylococcus aureus M0250
3 reactions and 1 gene.

1. salicylate,NADH:oxygen oxidoreductase, EC 1.14.13.1
   4-Hydroxymethylsalicylate + 2 proton + Nicotinamide adenine dinucleotide - reduced + O2 -> 4-Hydroxymethylcatechol + Carbon dioxide + Water + Nicotinamide adenine dinucleotide  (cytosol)
   Genes: UGK_RS06930
   MetaNetX MNXR74932

2. salicylate,NADH:oxygen oxidoreductase, EC 1.14.13.1
   2 proton + m-Cresotic acid + Nicotinamide adenine dinucleotide - reduced + O2 -> 4-Methylcatechol + Carbon dioxide + Water + Nicotinamide adenine dinucleotide  (cytosol)
   Genes: UGK_RS06930
   MetaNetX MNXR60327

3. salicylate,NADH:oxygen oxidoreductase, EC 1.14.13.1
   3-Methylsalicylate + 2 proton + Nicotinamide adenine dinucleotide - reduced + O2 -> 3-Methylcatechol + Carbon dioxide + Water + Nicotinamide adenine dinucleotide  (cytosol)
   Genes: UGK_RS06930
   MetaNetX MNXR60320